Butanoate metabolism in Haemophilus influenzae (strain R2866)
Subsystem of Path2Models BMID000000142596, a genome-scale metabolic model of Haemophilus influenzae (strain R2866). It holds 7 reactions and 14 genes.
The model assigns no subsystems; reactions are grouped by the KEGG pathway of their KEGG reaction, so a group may be only a fragment of its pathway. Arrows are two-way because the pipeline did not curate directions.

reaction | equation | compartment | EC | gene rule | PMID
Acetyl-CoA:acetyl-CoA C-acetyltransferase | CoA + acetoacetyl-CoA(4-) ⇌ 2 acetyl-CoA(4-) | intracellular | 2.3.1.16, 2.3.1.9 | R2866_1623 | -
Acetyl-CoA:formate C-acetyltransferase | CoA + pyruvate ⇌ acetyl-CoA(4-) + formate | intracellular | 1.97.1.4, 2.3.1.54 | R2866_0409 or R2866_0820 or R2866_0821 or R2866_0822 | -
Butanoyl-CoA:acetate CoA-transferase | acetyl-CoA(4-) + butyrate ⇌ butanoyl-CoA + acetate | intracellular | 2.8.3.8 | R2866_1620 or R2866_1621 | -
Butanoate:CoA ligase (AMP-forming) | diphosphate(3-) + AMP + butanoyl-CoA ⇌ CoA + ATP + butyrate | intracellular | 6.2.1.2, 6.2.1.30 | R2866_1620 or R2866_1621 | -
pyruvate:ferredoxin 2-oxidoreductase (CoA-acetylating) | H(+) + CO(2) + reduced ferredoxin + acetyl-CoA(4-) ⇌ CoA + oxidized ferredoxin + pyruvate | intracellular | 1.2.7.-, 1.2.7.1 | R2866_0409 or R2866_0820 or R2866_0821 or R2866_0822 | -
pyruvate:pyruvate acetaldehydetransferase (decarboxylating) | H(+) + 2 pyruvate ⇌ CO(2) + 2-acetyllactate | intracellular | 2.2.1.6, 4.1.3.18 | R2866_1117 or R2866_1118 or R2866_1657 | -
Succinate:ubiquinone oxidoreductase | succinate(2-) + Ubiquinone ⇌ Ubiquinol + fumarate(2-) | intracellular | 1.3.5.1 | R2866_1558 or R2866_1559 or R2866_1560 or R2866_1561 | -